Amino sugar and nucleotide sugar metabolism in Gardnerella vaginalis ATCC 14018 = JCM 11026
Subsystem of 585528.11 (emmamglass/bacterialvaginosis_interactions), a genome-scale metabolic model of Gardnerella vaginalis ATCC 14018 = JCM 11026. It holds 13 reactions and 12 genes.
The model file names no subsystems; reactions are grouped by the subsystem or pathway that their identifiers have in BiGG, VMH, KEGG or MetaCyc, so a group may be only a fragment of its pathway.
The model names genes by KEGG entries, such as vig:BKP57_05100. These are probably homologs, not this organism's own genes.

1. chitobiose N-acetylglucosaminohydrolase, EC 3.2.1.52
   Chitobiose + H2O <=> 2 N-Acetyl-beta-D-glucosamine  (cytosol)
   Genes: vig:BKP57_05100 or gdj:Gdia_1396 or acel:acsn021_26320

2. UDP-N-acetylmuramate:NADP+ oxidoreductase, EC 1.1.1.158, 1.3.1.98
   UDP-MurNAc + NADP <=> UDP-N-acetylglucosamine enolpyruvate + NADPH + H+  (cytosol)
   Genes: gvg:HMPREF0421_21297

3. UDP-N-acetylmuramate:NADP+ oxidoreductase, EC 1.1.1.158, 1.3.1.98
   UDP-MurNAc + NAD <=> NADH + H+ + UDP-N-acetylglucosamine enolpyruvate  (cytosol)
   Genes: gvg:HMPREF0421_21297

4. Udp-4-Deoxy-4-Formamido-L-Arabinose:Undecaprenyl-Phosphate 4-Deoxy-4-Formamido-L-Arabinosyltransferase, EC 2.4.2.-, 2.7.8.30
   UDP-L-Ara4FN + H+ + Undecaprenylphosphate <=> Undecaprenyl phosphate alpha-L-Ara4FN + UDP  (cytosol)
   Genes: pmai:CF386_10915

5. D-Glucosamine-6-Phosphate Aminohydrolase (Ketol Isomerizing), EC 3.5.99.6
   D-Glucosamine phosphate + H2O <=> NH3 + 6-O-phosphonato-beta-D-fructofuranose  (cytosol)
   Genes: gvh:HMPREF9231_0060

6. N-Acetyl-D-glucosamine 6-phosphate 2-epimerase, EC 5.1.3.9
   N-Acetyl-D-glucosamine 6-phosphate <=> N-Acetylmannosamine 6-phosphate  (cytosol)
   Genes: gvg:HMPREF0421_20175

7. Udp-N-Acetylglucosamine Diphosphorylase, EC 2.7.7.23
   UTP + N-Acetyl-D-glucosamine1-phosphate <=> UDP-N-acetylglucosamine + PPi  (cytosol)
   Genes: gvg:HMPREF0421_20975

8. Phosphoenolpyruvate:Udp-N-Acetyl-D-Glucosamine 1-Carboxyvinyl-Transferase, EC 2.5.1.7
   UDP-N-acetylglucosamine + Phosphoenolpyruvate => UDP-N-acetylglucosamine enolpyruvate + Phosphate  (cytosol)
   Genes: gvh:HMPREF9231_1225

9. UDP-N-acetyl-D-glucosamine 2-epimerase, EC 5.1.3.14
   UDP-N-acetylglucosamine <=> UDP-N-acetyl-D-mannosamine  (cytosol)

10. Glucosamine-1-Phosphate N-Acetyltransferase, EC 2.3.1.157
   D-Glucosamine1-phosphate + Acetyl-CoA => CoA + H+ + N-Acetyl-D-glucosamine1-phosphate  (cytosol)
   Genes: gvg:HMPREF0421_20975

11. Glucosamine-Phosphate N-Acetyltransferase, EC 2.3.1.4
   Acetyl-CoA + D-Glucosamine phosphate => CoA + H+ + N-Acetyl-D-glucosamine 6-phosphate  (cytosol)
   Genes: taa:NMY3_00921

12. N-Acetyl-D-glucosamine-6-phosphate amidohydrolase, EC 3.5.1.25
   H2O + N-Acetyl-D-glucosamine 6-phosphate <=> Acetate + D-Glucosamine phosphate  (cytosol)
   Genes: gvg:HMPREF0421_20182

13. Phosphoglucosamine Mutase, EC 5.4.2.10
   D-Glucosamine phosphate <=> D-Glucosamine1-phosphate  (cytosol)
   Genes: gvg:HMPREF0421_20430